# Metabolic pathways - Salipiger bruguierae H15
KEGG pathway sbru01100
Organism: Salipiger bruguierae H15
Derived from the reference map by orthology, which does not show that the pathway is active here.
Only part of this genome's gene assignments is listed here.
Class: Pathway map

[Proline degradation, proline => glutamate (module M00970, complete in this genome)]
(1) L-Proline <=> (S)-1-Pyrroline-5-carboxylate. L-Proline + Quinone <=> (S)-1-Pyrroline-5-carboxylate + Hydroquinone (R01253, EC 1.5.5.2). Catalysed by RHH-type transcriptional regulator, proline utilization regulon repressor / proline dehydrogenase / delta 1-pyrroline-5-carboxylate dehydrogenase: putA (PVT71_03480).
(2) (S)-1-Pyrroline-5-carboxylate <=> L-Glutamate 5-semialdehyde. L-Glutamate 5-semialdehyde <=> (S)-1-Pyrroline-5-carboxylate + H2O (R03314). Non-enzymatic.
(3) L-Glutamate 5-semialdehyde <=> L-Glutamate. L-Glutamate 5-semialdehyde + NADP+ + H2O <=> L-Glutamate + NADPH + H+ (R13148, EC 1.2.1.88). Catalysed by RHH-type transcriptional regulator, proline utilization regulon repressor / proline dehydrogenase / delta 1-pyrroline-5-carboxylate dehydrogenase: putA.

[UDP-GlcNAc biosynthesis, prokaryotes, Fru-6P => UDP-GlcNAc (module M00909, complete in this genome)]
(1) D-Fructose 6-phosphate <=> D-Glucosamine 6-phosphate. Reaction R00768.
(2) D-Glucosamine 6-phosphate <=> alpha-D-Glucosamine 1-phosphate. Reaction R02060.
(3) alpha-D-Glucosamine 1-phosphate <=> N-Acetyl-alpha-D-glucosamine 1-phosphate. Acetyl-CoA + alpha-D-Glucosamine 1-phosphate <=> CoA + N-Acetyl-alpha-D-glucosamine 1-phosphate (R05332, EC 2.3.1.157). Catalysed by bifunctional UDP-N-acetylglucosamine pyrophosphorylase / glucosamine-1-phosphate N-acetyltransferase: glmU (PVT71_00975).
(4) N-Acetyl-alpha-D-glucosamine 1-phosphate <=> UDP-N-acetyl-alpha-D-glucosamine. UTP + N-Acetyl-alpha-D-glucosamine 1-phosphate <=> Diphosphate + UDP-N-acetyl-alpha-D-glucosamine (R00416, EC 2.7.7.23). Catalysed by bifunctional UDP-N-acetylglucosamine pyrophosphorylase / glucosamine-1-phosphate N-acetyltransferase: glmU.

[Ornithine biosynthesis, glutamate => ornithine (module M00028, partly present)]
(1) L-Glutamate <=> N-Acetyl-L-glutamate. Reaction R00259.
(2) N-Acetyl-L-glutamate <=> N-Acetyl-L-glutamate 5-phosphate. ATP + N-Acetyl-L-glutamate <=> ADP + N-Acetyl-L-glutamate 5-phosphate (R02649, EC 2.7.2.8). Catalysed by acetylglutamate kinase: argB (PVT71_04065).
(3) N-Acetyl-L-glutamate 5-phosphate <=> N-Acetyl-L-glutamate 5-semialdehyde. N-Acetyl-L-glutamate 5-semialdehyde + Orthophosphate + NADP+ <=> N-Acetyl-L-glutamate 5-phosphate + NADPH + H+ (R03443, EC 1.2.1.38). Catalysed by N-acetyl-gamma-glutamyl-phosphate reductase: argC (PVT71_12425).
(4) N-Acetyl-L-glutamate 5-semialdehyde <=> N-Acetylornithine. Reaction R02283.
(5) N-Acetylornithine <=> L-Ornithine. N-Acetylornithine + H2O <=> Acetate + L-Ornithine (R00669, EC 3.5.1.16). Catalysed by acetylornithine deacetylase: argE (PVT71_03280).

[Glycine cleavage system (module M00621, partly present)]
(1) Glycine + Lipoylprotein <=> [Protein]-S8-aminomethyldihydrolipoyllysine + CO2. Reaction R03425.
(2) [Protein]-S8-aminomethyldihydrolipoyllysine + Tetrahydrofolate <=> Dihydrolipoylprotein + 5,10-Methylenetetrahydrofolate + Ammonia (R04125, EC 2.1.2.10). Catalysed by glycine cleavage system T protein (aminomethyltransferase): gcvT (PVT71_06200).
(3) Dihydrolipoylprotein <=> Lipoylprotein. Dihydrolipoylprotein + NAD+ <=> Lipoylprotein + NADH + H+ (R03815, EC 1.8.1.4). Catalysed by dihydrolipoyl dehydrogenase: lpdA (PVT71_01055), lpdA (PVT71_03105).
(4) From the substrate of step 2: Glycine + Tetrahydrofolate <=> Ammonia + 5,10-Methylenetetrahydrofolate. Glycine + Tetrahydrofolate + NAD+ <=> 5,10-Methylenetetrahydrofolate + Ammonia + CO2 + NADH + H+ (R01221, EC 1.4.1.27). Catalysed by dihydrolipoyl dehydrogenase: lpdA; glycine cleavage system T protein (aminomethyltransferase): gcvT.

[Further reactions]
  Acetyl-[acyl-carrier protein] + Malonyl-[acyl-carrier protein] <=> Acetoacetyl-[acp]. Acetyl-[acyl-carrier protein] + Malonyl-[acyl-carrier protein] <=> Acetoacetyl-[acp] + CO2 + Acyl-carrier protein (R04355, EC 2.3.1.179, 2.3.1.41). Catalysed by 3-oxoacyl-[acyl-carrier-protein] synthase I: fabB (PVT71_03430); 3-oxoacyl-[acyl-carrier-protein] synthase II: fabF (PVT71_11770).
  (3R)-3-Hydroxybutanoyl-[acyl-carrier protein] <=> But-2-enoyl-[acyl-carrier protein]. (3R)-3-Hydroxybutanoyl-[acyl-carrier protein] <=> But-2-enoyl-[acyl-carrier protein] + H2O (R04428, EC 4.2.1.59). Catalysed by 3-hydroxyacyl-[acyl-carrier protein] dehydratase / trans-2-decenoyl-[acyl-carrier protein] isomerase: fabA (PVT71_03425).
  Butyryl-[acp] + Malonyl-[acyl-carrier protein] <=> 3-Oxohexanoyl-[acp]. Butyryl-[acp] + Malonyl-[acyl-carrier protein] <=> 3-Oxohexanoyl-[acp] + CO2 + Acyl-carrier protein (R04952, EC 2.3.1.179, 2.3.1.41). Catalysed by 3-oxoacyl-[acyl-carrier-protein] synthase I: fabB; 3-oxoacyl-[acyl-carrier-protein] synthase II: fabF.
  (3R)-3-Hydroxyhexanoyl-[acyl-carrier protein] <=> trans-Hex-2-enoyl-[acp]. (3R)-3-Hydroxyhexanoyl-[acyl-carrier protein] <=> trans-Hex-2-enoyl-[acp] + H2O (R04954, EC 4.2.1.59). Catalysed by 3-hydroxyacyl-[acyl-carrier protein] dehydratase / trans-2-decenoyl-[acyl-carrier protein] isomerase: fabA.
  Hexanoyl-[acp] + Malonyl-[acyl-carrier protein] <=> 3-Oxooctanoyl-[acp]. Hexanoyl-[acp] + Malonyl-[acyl-carrier protein] <=> 3-Oxooctanoyl-[acp] + CO2 + Acyl-carrier protein (R04957, EC 2.3.1.179, 2.3.1.41). Catalysed by 3-oxoacyl-[acyl-carrier-protein] synthase I: fabB; 3-oxoacyl-[acyl-carrier-protein] synthase II: fabF.
  (3R)-3-Hydroxyoctanoyl-[acyl-carrier protein] <=> trans-Oct-2-enoyl-[acp]. (3R)-3-Hydroxyoctanoyl-[acyl-carrier protein] <=> trans-Oct-2-enoyl-[acp] + H2O (R04537, EC 4.2.1.59). Catalysed by 3-hydroxyacyl-[acyl-carrier protein] dehydratase / trans-2-decenoyl-[acyl-carrier protein] isomerase: fabA.
  Octanoyl-[acp] + Malonyl-[acyl-carrier protein] <=> 3-Oxodecanoyl-[acp]. Octanoyl-[acp] + Malonyl-[acyl-carrier protein] <=> 3-Oxodecanoyl-[acp] + CO2 + Acyl-carrier protein (R04960, EC 2.3.1.179, 2.3.1.41). Catalysed by 3-oxoacyl-[acyl-carrier-protein] synthase I: fabB; 3-oxoacyl-[acyl-carrier-protein] synthase II: fabF.
  (3R)-3-Hydroxydecanoyl-[acyl-carrier protein] <=> trans-Dec-2-enoyl-[acp]. (3R)-3-Hydroxydecanoyl-[acyl-carrier protein] <=> trans-Dec-2-enoyl-[acp] + H2O (R04535, EC 4.2.1.59). Catalysed by 3-hydroxyacyl-[acyl-carrier protein] dehydratase / trans-2-decenoyl-[acyl-carrier protein] isomerase: fabA.
  Decanoyl-[acp] + Malonyl-[acyl-carrier protein] <=> 3-Oxododecanoyl-[acp]. Decanoyl-[acp] + Malonyl-[acyl-carrier protein] <=> 3-Oxododecanoyl-[acp] + CO2 + Acyl-carrier protein (R04963, EC 2.3.1.179, 2.3.1.41). Catalysed by 3-oxoacyl-[acyl-carrier-protein] synthase I: fabB; 3-oxoacyl-[acyl-carrier-protein] synthase II: fabF.
  (3R)-3-Hydroxydodecanoyl-[acyl-carrier protein] <=> trans-Dodec-2-enoyl-[acp]. (3R)-3-Hydroxydodecanoyl-[acyl-carrier protein] <=> trans-Dodec-2-enoyl-[acp] + H2O (R04965, EC 4.2.1.59). Catalysed by 3-hydroxyacyl-[acyl-carrier protein] dehydratase / trans-2-decenoyl-[acyl-carrier protein] isomerase: fabA.
  Dodecanoyl-[acyl-carrier protein] + Malonyl-[acyl-carrier protein] <=> 3-Oxotetradecanoyl-[acp]. Dodecanoyl-[acyl-carrier protein] + Malonyl-[acyl-carrier protein] <=> 3-Oxotetradecanoyl-[acp] + CO2 + Acyl-carrier protein (R04726, EC 2.3.1.179, 2.3.1.41). Catalysed by 3-oxoacyl-[acyl-carrier-protein] synthase I: fabB; 3-oxoacyl-[acyl-carrier-protein] synthase II: fabF.
  (3R)-3-Hydroxytetradecanoyl-[acyl-carrier protein] <=> trans-Tetradec-2-enoyl-[acp]. (3R)-3-Hydroxytetradecanoyl-[acyl-carrier protein] <=> trans-Tetradec-2-enoyl-[acp] + H2O (R04568, EC 4.2.1.59). Catalysed by 3-hydroxyacyl-[acyl-carrier protein] dehydratase / trans-2-decenoyl-[acyl-carrier protein] isomerase: fabA.
  Tetradecanoyl-[acp] + Malonyl-[acyl-carrier protein] <=> 3-Oxohexadecanoyl-[acp]. Tetradecanoyl-[acp] + Malonyl-[acyl-carrier protein] <=> 3-Oxohexadecanoyl-[acp] + CO2 + Acyl-carrier protein (R04968, EC 2.3.1.179, 2.3.1.41). Catalysed by 3-oxoacyl-[acyl-carrier-protein] synthase I: fabB; 3-oxoacyl-[acyl-carrier-protein] synthase II: fabF.
  (3R)-3-Hydroxypalmitoyl-[acyl-carrier protein] <=> trans-Hexadec-2-enoyl-[acp]. (3R)-3-Hydroxypalmitoyl-[acyl-carrier protein] <=> trans-Hexadec-2-enoyl-[acp] + H2O (R04544, EC 4.2.1.59). Catalysed by 3-hydroxyacyl-[acyl-carrier protein] dehydratase / trans-2-decenoyl-[acyl-carrier protein] isomerase: fabA.
  Acetyl-CoA <=> Malonyl-CoA. ATP + Acetyl-CoA + HCO3- <=> ADP + Orthophosphate + Malonyl-CoA (R00742, EC 6.4.1.2). Catalysed by acetyl-CoA carboxylase, biotin carboxylase subunit: accC (PVT71_01755); acetyl-CoA carboxylase carboxyl transferase subunit beta: accD (PVT71_04790).
  Propenoyl-CoA <=> Propanoyl-CoA. Propanoyl-CoA + NADP+ <=> Propenoyl-CoA + NADPH + H+ (R00919, EC 1.3.1.-). Catalysed by acrylyl-CoA reductase (NADPH): PVT71_05905.
  (R)-Methylmalonyl-CoA <=> Succinyl-CoA (R00833, EC 5.4.99.2). Catalysed by methylmalonyl-CoA mutase: scpA (PVT71_19185).
  Fumarate <=> (S)-Malate. (S)-Malate <=> Fumarate + H2O (R01082, EC 4.2.1.2). Catalysed by fumarate hydratase, class II: fumC (PVT71_13855).
  Succinate <=> Succinyl-CoA. ATP + Succinate + CoA <=> ADP + Orthophosphate + Succinyl-CoA (R00405, EC 6.2.1.5). Catalysed by succinyl-CoA synthetase alpha subunit: sucD (PVT71_03080); succinyl-CoA synthetase beta subunit: sucC (PVT71_03075).
  2-Oxoglutarate <=> L-Glutamate. L-Glutamate + NADP+ + H2O <=> 2-Oxoglutarate + Ammonia + NADPH + H+ (R00248, EC 1.4.1.13). Catalysed by glutamate synthase (NADPH) large chain: gltB (PVT71_17950).
  L-Methionine <=> S-Adenosyl-L-methionine. Orthophosphate + Diphosphate + S-Adenosyl-L-methionine <=> ATP + L-Methionine + H2O (R00177, EC 2.5.1.6). Catalysed by S-adenosylmethionine synthetase: metK (PVT71_03370).
  Cobalt-sirohydrochlorin <=> Cobalt-factor III. Cobalt-sirohydrochlorin + S-Adenosyl-L-methionine <=> Cobalt-factor III + S-Adenosyl-L-homocysteine (R05808, EC 2.1.1.151). Catalysed by precorrin-2/cobalt-factor-2 C20-methyltransferase: PVT71_20850.
  5'-Phosphoribosyl-N-formylglycinamide <=> 2-(Formamido)-N1-(5'-phosphoribosyl)acetamidine. ATP + 5'-Phosphoribosyl-N-formylglycinamide + L-Glutamine + H2O <=> ADP + Orthophosphate + 2-(Formamido)-N1-(5'-phosphoribosyl)acetamidine + L-Glutamate (R04463, EC 6.3.5.3). Catalysed by phosphoribosylformylglycinamidine synthase subunit PurL: purL (PVT71_00545).
  2-(Formamido)-N1-(5'-phosphoribosyl)acetamidine <=> Aminoimidazole ribotide. ATP + 2-(Formamido)-N1-(5'-phosphoribosyl)acetamidine <=> ADP + Orthophosphate + Aminoimidazole ribotide (R04208, EC 6.3.3.1). Catalysed by phosphoribosylformylglycinamidine cyclo-ligase: purM (PVT71_12930).
  Pyruvate <=> (S)-2-Acetolactate. (S)-2-Acetolactate + CO2 <=> 2 Pyruvate (R00226, EC 2.2.1.6). Catalysed by acetolactate synthase I/III small subunit: ilvN (PVT71_12245).
  2-Oxobutanoate <=> (S)-2-Aceto-2-hydroxybutanoate. Pyruvate + 2-Oxobutanoate <=> (S)-2-Aceto-2-hydroxybutanoate + CO2 (R08648, EC 2.2.1.6). Catalysed by acetolactate synthase I/III small subunit: ilvN.
  Phosphoenolpyruvate <=> Pyruvate. ATP + Pyruvate <=> ADP + Phosphoenolpyruvate (R00200, EC 2.7.1.40). Catalysed by pyruvate kinase: pyk (PVT71_04455).
  Precorrin 2 <=> Precorrin 3A. S-Adenosyl-L-methionine + Precorrin 2 <=> S-Adenosyl-L-homocysteine + Precorrin 3A + H+ (R03948, EC 2.1.1.130). Catalysed by precorrin-2/cobalt-factor-2 C20-methyltransferase: PVT71_20850.
  Hydrogenobyrinate a,c diamide <=> Cob(II)yrinate a,c diamide. Hydrogenobyrinate a,c diamide + Cobalt ion + ATP + H2O <=> Cob(II)yrinate a,c diamide + Orthophosphate + ADP + H+ (R05227, EC 6.6.1.2). Catalysed by cobaltochelatase CobT: cobT (PVT71_11100).
  UDP-2,3-bis(3-hydroxytetradecanoyl)glucosamine + Lipid X <=> Lipid A disaccharide. UDP-2,3-bis(3-hydroxytetradecanoyl)glucosamine + Lipid X <=> UDP + Lipid A disaccharide (R04606, EC 2.4.1.182). Catalysed by lipid-A-disaccharide synthase: lpxB (PVT71_13015).
  Lipid A disaccharide <=> 2,3,2'3'-Tetrakis(3-hydroxytetradecanoyl)-D-glucosaminyl-1,6-beta-D-glucosamine 1,4'-bisphosphate. ATP + Lipid A disaccharide <=> ADP + 2,3,2'3'-Tetrakis(3-hydroxytetradecanoyl)-D-glucosaminyl-1,6-beta-D-glucosamine 1,4'-bisphosphate (R04657, EC 2.7.1.130). Catalysed by tetraacyldisaccharide 4'-kinase: lpxK (PVT71_18950).
  L-Glutamate <=> L-Glutamyl-tRNA(Glu). tRNA(Glu) + L-Glutamate + ATP <=> L-Glutamyl-tRNA(Glu) + Diphosphate + AMP (R05578, EC 6.1.1.17). Catalysed by glutamyl-tRNA synthetase: gltX (PVT71_06220), gltX (PVT71_13435).
  Malonyl-[acp] methyl ester <=> 3-Ketoglutaryl-[acp] methyl ester. Malonyl-[acp] methyl ester + Malonyl-[acyl-carrier protein] <=> 3-Ketoglutaryl-[acp] methyl ester + CO2 + Acyl-carrier protein (R10115, EC 2.3.1.179, 2.3.1.41). Catalysed by 3-oxoacyl-[acyl-carrier-protein] synthase I: fabB; 3-oxoacyl-[acyl-carrier-protein] synthase II: fabF.
  Glutaryl-[acp] methyl ester <=> 3-Ketopimeloyl-[acp] methyl ester. Glutaryl-[acp] methyl ester + Malonyl-[acyl-carrier protein] <=> 3-Ketopimeloyl-[acp] methyl ester + CO2 + Acyl-carrier protein (R10119, EC 2.3.1.179, 2.3.1.41). Catalysed by 3-oxoacyl-[acyl-carrier-protein] synthase I: fabB; 3-oxoacyl-[acyl-carrier-protein] synthase II: fabF.
  GTP <=> 2,5-Diamino-6-(5-phospho-D-ribosylamino)pyrimidin-4(3H)-one. GTP + 4 H2O <=> Formate + 2,5-Diamino-6-(5-phospho-D-ribosylamino)pyrimidin-4(3H)-one + 2 Orthophosphate (R00425, EC 3.5.4.25). Catalysed by 3,4-dihydroxy 2-butanone 4-phosphate synthase / GTP cyclohydrolase II: ribB (PVT71_08480).
  D-Ribulose 5-phosphate <=> L-3,4-Dihydroxybutan-2-one 4-phosphate. D-Ribulose 5-phosphate <=> L-3,4-Dihydroxybutan-2-one 4-phosphate + Formate (R07281, EC 4.1.99.12). Catalysed by 3,4-dihydroxy 2-butanone 4-phosphate synthase / GTP cyclohydrolase II: ribB.
  (2S,4S)-4-Hydroxy-2,3,4,5-tetrahydrodipicolinate <=> 2,3,4,5-Tetrahydrodipicolinate. 2,3,4,5-Tetrahydrodipicolinate + NAD+ + H2O <=> (2S,4S)-4-Hydroxy-2,3,4,5-tetrahydrodipicolinate + NADH + H+ (R04198, EC 1.17.1.8). Catalysed by 4-hydroxy-tetrahydrodipicolinate reductase: dapB (PVT71_18985).
  (2S,4S)-4-Hydroxy-2,3,4,5-tetrahydrodipicolinate <=> 2,3,4,5-Tetrahydrodipicolinate. 2,3,4,5-Tetrahydrodipicolinate + NADP+ + H2O <=> (2S,4S)-4-Hydroxy-2,3,4,5-tetrahydrodipicolinate + NADPH + H+ (R04199, EC 1.17.1.8). Catalysed by 4-hydroxy-tetrahydrodipicolinate reductase: dapB.
  LL-2,6-Diaminoheptanedioate <=> meso-2,6-Diaminoheptanedioate (R02735, EC 5.1.1.7). Catalysed by diaminopimelate epimerase: dapF (PVT71_07950).
  D-Xylulose <=> D-Xylulose 5-phosphate. ATP + D-Xylulose <=> ADP + D-Xylulose 5-phosphate (R01639, EC 2.7.1.17). Catalysed by xylulokinase: xylB (PVT71_02645), xylB (PVT71_13940).
  2,3,4,5-Tetrahydrodipicolinate <=> N-Succinyl-2-L-amino-6-oxoheptanedioate. Succinyl-CoA + 2,3,4,5-Tetrahydrodipicolinate + H2O <=> CoA + N-Succinyl-2-L-amino-6-oxoheptanedioate (R04365, EC 2.3.1.117). Catalysed by 2,3,4,5-tetrahydropyridine-2,6-dicarboxylate N-succinyltransferase: dapD (PVT71_06720).
  Phenylacetic acid <=> Phenylacetyl-CoA. ATP + Phenylacetic acid + CoA <=> AMP + Diphosphate + Phenylacetyl-CoA (R02539, EC 6.2.1.30). Catalysed by phenylacetate-CoA ligase: paaF (PVT71_28030).
  2-(1,2-Epoxy-1,2-dihydrophenyl)acetyl-CoA <=> 2-Oxepin-2(3H)-ylideneacetyl-CoA (R09837, EC 5.3.3.18). Catalysed by 2-(1,2-epoxy-1,2-dihydrophenyl)acetyl-CoA isomerase: paaG (PVT71_28040).
  3-Oxo-5,6-dehydrosuberyl-CoA <=> 5-Carboxy-2-pentenoyl-CoA. 3-Oxo-5,6-dehydrosuberyl-CoA + CoA <=> 5-Carboxy-2-pentenoyl-CoA + Acetyl-CoA (R09839, EC 2.3.1.223). Catalysed by 2-(1,2-epoxy-1,2-dihydrophenyl)acetyl-CoA isomerase: paaG.
  Enzyme N6-(dihydrolipoyl)lysine <=> Enzyme N6-(lipoyl)lysine. Enzyme N6-(dihydrolipoyl)lysine + NAD+ <=> Enzyme N6-(lipoyl)lysine + NADH + H+ (R07618, EC 1.8.1.4). Catalysed by dihydrolipoyl dehydrogenase: lpdA.
  N-Acetyl-L-citrulline <=> L-Citrulline. N-Acetyl-L-citrulline + H2O <=> Acetate + L-Citrulline (R09107, EC 3.5.1.16). Catalysed by acetylornithine deacetylase: argE.
  Pantetheine 4'-phosphate <=> Dephospho-CoA. ATP + Pantetheine 4'-phosphate <=> Diphosphate + Dephospho-CoA (R03035, EC 2.7.7.3). Catalysed by pantetheine-phosphate adenylyltransferase: coaD (PVT71_13805).
  7-Carboxy-7-carbaguanine <=> 7-Cyano-7-carbaguanine. 2 ATP + Ammonia + 7-Carboxy-7-carbaguanine <=> 2 AMP + 2 Diphosphate + 7-Cyano-7-carbaguanine (R09978, EC 6.3.4.20). Catalysed by 7-cyano-7-deazaguanine synthase: queC (PVT71_03215).
  2-Dehydro-3-deoxy-D-arabino-heptonate 7-phosphate <=> 3-Dehydroquinate. 2-Dehydro-3-deoxy-D-arabino-heptonate 7-phosphate <=> 3-Dehydroquinate + Orthophosphate (R03083, EC 4.2.3.4). Catalysed by 3-dehydroquinate synthase: aroB (PVT71_00090).
  O-Phospho-4-hydroxy-L-threonine <=> 2-Amino-3-oxo-4-phosphonooxybutyrate. O-Phospho-4-hydroxy-L-threonine + NAD+ <=> 2-Amino-3-oxo-4-phosphonooxybutyrate + NADH + H+ (R05681, EC 1.1.1.262). Catalysed by 4-hydroxythreonine-4-phosphate dehydrogenase: pdxA (PVT71_11785).
  2-Amino-3-oxo-4-phosphonooxybutyrate <=> 3-Amino-2-oxopropyl phosphate. 2-Amino-3-oxo-4-phosphonooxybutyrate <=> 3-Amino-2-oxopropyl phosphate + CO2 (R07406, EC 1.1.1.262). Catalysed by 4-hydroxythreonine-4-phosphate dehydrogenase: pdxA.
  dTMP <=> dTDP. ATP + dTMP <=> ADP + dTDP (R02094, EC 2.7.4.9). Catalysed by dTMP kinase: tmk (PVT71_10090).
  4-Maleylacetoacetate <=> 4-Fumarylacetoacetate (R03181, EC 5.2.1.2). Catalysed by maleylacetoacetate isomerase: maiA (PVT71_20730).
  Nitrate <=> Nitrite. Nitrite + Acceptor + H2O <=> Nitrate + Reduced acceptor (R00798, EC 1.7.99.-). Catalysed by nitrate reductase (cytochrome): napA (PVT71_22930).
  Nitrate <=> Nitrite. 2 Ferrocytochrome + Nitrate <=> 2 Ferricytochrome + Nitrite + H2O (R03071, EC 1.9.6.1). Catalysed by nitrate reductase (cytochrome): napA.
  GTP <=> (8S)-3',8-Cyclo-7,8-dihydroguanosine 5'-triphosphate. GTP + S-Adenosyl-L-methionine + Reduced acceptor <=> (8S)-3',8-Cyclo-7,8-dihydroguanosine 5'-triphosphate + 5'-Deoxyadenosine + L-Methionine + Acceptor (R09394, EC 4.1.99.22). Catalysed by GTP 3',8-cyclase: moaA (PVT71_12210).
  Molybdopterin <=> Adenylated molybdopterin. ATP + Molybdopterin <=> Diphosphate + Adenylated molybdopterin (R09726, EC 2.7.7.75). Catalysed by molybdopterin adenylyltransferase: moaB (PVT71_21475).
  Sarcosine <=> Glycine. Sarcosine + H2O + Oxygen <=> Glycine + Formaldehyde + Hydrogen peroxide (R00610, EC 1.5.3.1). Catalysed by sarcosine oxidase, subunit delta: PVT71_12480.
  Sarcosine <=> Glycine. Sarcosine + Tetrahydrofolate + Oxygen <=> Glycine + 5,10-Methylenetetrahydrofolate + Hydrogen peroxide (R12967, EC 1.5.3.24). Catalysed by sarcosine oxidase, subunit delta: PVT71_12480.
  Xanthosine 5'-phosphate <=> GMP. ATP + Xanthosine 5'-phosphate + Ammonia <=> AMP + Diphosphate + GMP (R01230, EC 6.3.5.2). Catalysed by GMP synthase (glutamine-hydrolysing): guaA (PVT71_00420).
  Xanthosine 5'-phosphate <=> GMP. ATP + Xanthosine 5'-phosphate + L-Glutamine + H2O <=> AMP + Diphosphate + GMP + L-Glutamate (R01231, EC 6.3.5.2). Catalysed by GMP synthase (glutamine-hydrolysing): guaA.
  Starch <=> D-Glucose 1-phosphate. Starch + Orthophosphate <=> Amylose + D-Glucose 1-phosphate (R02111, EC 2.4.1.1). Catalysed by 4-alpha-glucanotransferase: malQ (PVT71_12745).
  Ubiquinone + NADH + H+ => Ubiquinol + NAD+. Ubiquinone + NADH + H+ + 4 H+ <=> Ubiquinol + NAD+ + 4 H+ (R11945, EC 7.1.1.2). Catalysed by NADH-quinone oxidoreductase subunit F: nuoF (PVT71_00780); NADH-quinone oxidoreductase subunit H: nuoH (PVT71_00750); NADH-quinone oxidoreductase subunit L: nuoL (PVT71_00725).
  Thiosulfate <=> Sulfate. Thiosulfate + 5 H2O + 8 Ferricytochrome c <=> 2 Sulfate + 8 Ferrocytochrome c + 10 H+ (R10151). Catalysed by sulfane dehydrogenase subunit SoxC: soxC (PVT71_22055).
  2-Oxoadipate <=> Glutaryl-CoA. 2-Oxoadipate + CoA + NAD+ <=> Glutaryl-CoA + CO2 + NADH + H+ (R01933, EC 1.2.1.-). Catalysed by dihydrolipoyl dehydrogenase: lpdA.
  3-Dehydroshikimate <=> 3,4-Dihydroxybenzoate. 3-Dehydroshikimate <=> 3,4-Dihydroxybenzoate + H2O (R01627, EC 4.2.1.118). Catalysed by 3-dehydroshikimate dehydratase: PVT71_16010.
  Malonyl-[acyl-carrier protein] + Hexadecanoyl-[acp] <=> 3-Oxostearoyl-[acp]. Hexadecanoyl-[acp] + Malonyl-[acyl-carrier protein] <=> 3-Oxostearoyl-[acp] + Acyl-carrier protein + CO2 (R07762, EC 2.3.1.179, 2.3.1.41). Catalysed by 3-oxoacyl-[acyl-carrier-protein] synthase I: fabB; 3-oxoacyl-[acyl-carrier-protein] synthase II: fabF.
  Pantetheine 4'-phosphate <=> Dephospho-CoA. Dephospho-CoA + H2O <=> Pantetheine 4'-phosphate + AMP (R03036, EC 3.6.1.9). Catalysed by nucleoside triphosphate diphosphatase: mazG (PVT71_01190).
  Poly-beta-hydroxybutyrate <=> (R)-3-((R)-3-Hydroxybutanoyloxy)butanoate. Poly-beta-hydroxybutyrate + H2O <=> Poly[(R)-3-hydroxybutanoate]x + (R)-3-((R)-3-Hydroxybutanoyloxy)butanoate (R05118, EC 3.1.1.75). Catalysed by poly(3-hydroxybutyrate) depolymerase: phaZ (PVT71_02530).
  2-Oxoglutarate <=> L-Glutamate. 2 L-Glutamate + NADP+ <=> L-Glutamine + 2-Oxoglutarate + NADPH + H+ (R00114, EC 1.4.1.13). Catalysed by glutamate synthase (NADPH) large chain: gltB.
  L-Glutamate <=> (S)-1-Pyrroline-5-carboxylate. (S)-1-Pyrroline-5-carboxylate + NAD+ + 2 H2O <=> L-Glutamate + NADH + H+ (R00707, EC 1.2.1.88). Catalysed by RHH-type transcriptional regulator, proline utilization regulon repressor / proline dehydrogenase / delta 1-pyrroline-5-carboxylate dehydrogenase: putA.
  L-erythro-4-Hydroxyglutamate <=> L-1-Pyrroline-3-hydroxy-5-carboxylate. L-1-Pyrroline-3-hydroxy-5-carboxylate + NAD+ + 2 H2O <=> L-erythro-4-Hydroxyglutamate + NADH + H+ (R04444, EC 1.2.1.88). Catalysed by RHH-type transcriptional regulator, proline utilization regulon repressor / proline dehydrogenase / delta 1-pyrroline-5-carboxylate dehydrogenase: putA.
  L-erythro-4-Hydroxyglutamate <=> L-1-Pyrroline-3-hydroxy-5-carboxylate. L-1-Pyrroline-3-hydroxy-5-carboxylate + NADP+ + 2 H2O <=> L-erythro-4-Hydroxyglutamate + NADPH + H+ (R04445, EC 1.2.1.88). Catalysed by RHH-type transcriptional regulator, proline utilization regulon repressor / proline dehydrogenase / delta 1-pyrroline-5-carboxylate dehydrogenase: putA.
  L-erythro-4-Hydroxyglutamate <=> L-4-Hydroxyglutamate semialdehyde. L-erythro-4-Hydroxyglutamate + NADH + H+ <=> L-4-Hydroxyglutamate semialdehyde + NAD+ + H2O (R05051, EC 1.2.1.88). Catalysed by RHH-type transcriptional regulator, proline utilization regulon repressor / proline dehydrogenase / delta 1-pyrroline-5-carboxylate dehydrogenase: putA.
  Methylphosphonate <=> alpha-D-Ribose 1-methylphosphonate 5-triphosphate. ATP + Methylphosphonate <=> alpha-D-Ribose 1-methylphosphonate 5-triphosphate + Adenine (R10185, EC 2.7.8.37). Catalysed by alpha-D-ribose 1-methylphosphonate 5-triphosphate synthase subunit PhnH: phnH (PVT71_01240); alpha-D-ribose 1-methylphosphonate 5-triphosphate synthase subunit PhnG: phnG (PVT71_01245).
  alpha-D-Ribose 1-methylphosphonate 5-triphosphate <=> alpha-D-Ribose 1-methylphosphonate 5-phosphate. alpha-D-Ribose 1-methylphosphonate 5-triphosphate + H2O <=> alpha-D-Ribose 1-methylphosphonate 5-phosphate + Diphosphate (R10186, EC 3.6.1.63). Catalysed by alpha-D-ribose 1-methylphosphonate 5-triphosphate diphosphatase: PVT71_01255.
  Pyruvate <=> Acetyl-CoA. Pyruvate + CoA + NAD+ <=> Acetyl-CoA + CO2 + NADH + H+ (R00209, EC 1.2.1.104). Catalysed by dihydrolipoyl dehydrogenase: lpdA.
  Phosphoenolpyruvate <=> Pyruvate. Nucleoside triphosphate + Pyruvate <=> NDP + Phosphoenolpyruvate (R02320, EC 2.7.1.40). Catalysed by pyruvate kinase: pyk.
  2-Oxoglutarate <=> Succinyl-CoA. 2-Oxoglutarate + CoA + NAD+ <=> Succinyl-CoA + CO2 + NADH + H+ (R08549, EC 1.2.1.105). Catalysed by dihydrolipoyl dehydrogenase: lpdA.
  Itaconate <=> Itaconyl-CoA. ATP + Itaconate + CoA <=> ADP + Orthophosphate + Itaconyl-CoA (R02404, EC 6.2.1.5). Catalysed by succinyl-CoA synthetase alpha subunit: sucD; succinyl-CoA synthetase beta subunit: sucC.
  2-Deoxy-5-keto-D-gluconic acid 6-phosphate <=> 2-Deoxy-5-keto-D-gluconic acid. 2-Deoxy-5-keto-D-gluconic acid + ATP <=> 2-Deoxy-5-keto-D-gluconic acid 6-phosphate + ADP (R05661, EC 2.7.1.92). Catalysed by 5-dehydro-2-deoxygluconokinase: iolC (PVT71_27790).
  GTP <=> GMP. GTP + H2O <=> GMP + Diphosphate (R00426, EC 3.6.1.9). Catalysed by nucleoside triphosphate diphosphatase: mazG.
  GDP <=> GTP. GTP + Pyruvate <=> GDP + Phosphoenolpyruvate (R00430, EC 2.7.1.40). Catalysed by pyruvate kinase: pyk.
  Guanine <=> GMP. GMP + Diphosphate <=> Guanine + 5-Phospho-alpha-D-ribose 1-diphosphate (R01229, EC 2.4.2.8). Catalysed by hypoxanthine phosphoribosyltransferase: hpt (PVT71_14235).
  Xanthine <=> Xanthosine 5'-phosphate. Xanthosine 5'-phosphate + Diphosphate <=> Xanthine + 5-Phospho-alpha-D-ribose 1-diphosphate (R02142, EC 2.4.2.8). Catalysed by hypoxanthine phosphoribosyltransferase: hpt.
  Tetrahydrofolate <=> 10-Formyltetrahydrofolate. 10-Formyltetrahydrofolate + H2O <=> Formate + Tetrahydrofolate (R00944, EC 3.5.1.10). Catalysed by formyltetrahydrofolate deformylase: purU (PVT71_10830), purU (PVT71_14845), purU (PVT71_16955).
  ATP <=> AMP. ATP + H2O <=> AMP + Diphosphate (R00087, EC 3.6.1.9). Catalysed by nucleoside triphosphate diphosphatase: mazG.
  dATP <=> dADP. dATP + Pyruvate <=> dADP + Phosphoenolpyruvate (R01138, EC 2.7.1.40). Catalysed by pyruvate kinase: pyk.
  IMP <=> Hypoxanthine. IMP + Diphosphate <=> Hypoxanthine + 5-Phospho-alpha-D-ribose 1-diphosphate (R01132, EC 2.4.2.8). Catalysed by hypoxanthine phosphoribosyltransferase: hpt.
  CTP <=> CMP. CTP + H2O <=> CMP + Diphosphate (R00515, EC 3.6.1.9). Catalysed by nucleoside triphosphate diphosphatase: mazG.
  dUDP <=> dUMP. ATP + dUMP <=> ADP + dUDP (R02098, EC 2.7.4.9). Catalysed by dTMP kinase: tmk.
  UMP <=> UTP. UTP + H2O <=> UMP + Diphosphate (R00662, EC 3.6.1.9). Catalysed by nucleoside triphosphate diphosphatase: mazG.
  UDP-glucose <=> D-Glucose 1-phosphate. UDP-glucose + H2O <=> UMP + D-Glucose 1-phosphate (R00287, EC 3.6.1.9). Catalysed by nucleoside triphosphate diphosphatase: mazG.
  5-Dehydro-4-deoxy-D-glucarate <=> 2,5-Dioxopentanoate. 5-Dehydro-4-deoxy-D-glucarate <=> 2,5-Dioxopentanoate + H2O + CO2 (R02279, EC 4.2.1.41). Catalysed by 5-dehydro-4-deoxyglucarate dehydratase: kdgD (PVT71_10575).
  Nicotinate D-ribonucleotide <=> Deamino-NAD+. Deamino-NAD+ + H2O <=> AMP + Nicotinate D-ribonucleotide (R03004, EC 3.6.1.9). Catalysed by nucleoside triphosphate diphosphatase: mazG.
  dGDP <=> dGTP. dGTP + Pyruvate <=> dGDP + Phosphoenolpyruvate (R01858, EC 2.7.1.40). Catalysed by pyruvate kinase: pyk.
  dTTP <=> dTMP. dTTP + H2O <=> dTMP + Diphosphate (R11323, EC 3.6.1.9). Catalysed by nucleoside triphosphate diphosphatase: mazG.
  Urea <=> HCO3-. Urea + 2 H2O <=> HCO3- + 2 Ammonia (R13420, EC 3.5.1.5). Catalysed by urease subunit alpha: ureC (PVT71_02080).
  Maltose <=> D-Glucose. Amylose + n D-Glucose <=> n Maltose (R05196, EC 2.4.1.25). Catalysed by 4-alpha-glucanotransferase: malQ.
  Propanoate <=> Propanoyl-CoA. ATP + Propanoate + CoA <=> AMP + Diphosphate + Propanoyl-CoA (R00925, EC 6.2.1.17). Catalysed by propionyl-CoA synthetase: prpE (PVT71_14875).
  L-Glutamate 5-semialdehyde <=> L-Glutamate. L-Glutamate 5-semialdehyde + NAD+ + H2O <=> L-Glutamate + NADH + H+ (R00245, EC 1.2.1.88). Catalysed by RHH-type transcriptional regulator, proline utilization regulon repressor / proline dehydrogenase / delta 1-pyrroline-5-carboxylate dehydrogenase: putA.
  ITP <=> IMP. ITP + H2O <=> IMP + Diphosphate (R00720, EC 3.6.1.66, 3.6.1.8). Catalysed by nucleoside triphosphate diphosphatase: mazG.
  Nicotinamide D-ribonucleotide <=> NAD+. NAD+ + H2O <=> AMP + Nicotinamide D-ribonucleotide (R00103, EC 3.6.1.9). Catalysed by nucleoside triphosphate diphosphatase: mazG.
  (3R)-3-Hydroxyacyl-[acyl-carrier protein] <=> trans-2,3-Dehydroacyl-[acyl-carrier protein]. (3R)-3-Hydroxyacyl-[acyl-carrier protein] <=> trans-2,3-Dehydroacyl-[acyl-carrier protein] + H2O (R10208, EC 4.2.1.59). Catalysed by 3-hydroxyacyl-[acyl-carrier protein] dehydratase / trans-2-decenoyl-[acyl-carrier protein] isomerase: fabA.
  Glutaminyl-tRNA <=> L-Glutamyl-tRNA(Gln). Glutaminyl-tRNA + L-Glutamate + Orthophosphate + ADP <=> L-Glutamyl-tRNA(Gln) + L-Glutamine + ATP + H2O (R03905, EC 6.3.5.7). Catalysed by aspartyl-tRNA(Asn)/glutamyl-tRNA(Gln) amidotransferase subunit B: gatB (PVT71_11180).
  Acyl-[acyl-carrier protein] + Malonyl-[acyl-carrier protein] <=> 3-Oxoacyl-[acyl-carrier protein] + CO2 + Acyl-carrier protein (R02768, EC 2.3.1.179, 2.3.1.41). Catalysed by 3-oxoacyl-[acyl-carrier-protein] synthase I: fabB; 3-oxoacyl-[acyl-carrier-protein] synthase II: fabF.

[Other genes on the map]
  ccoO (PVT71_02280): cytochrome c oxidase cbb3-type subunit II [K00405]

[Modules complete in this genome]
  De novo purine biosynthesis, PRPP + glutamine => IMP (M00048)
  Cytochrome c oxidase, cbb3-type (M00156)
  NADH:quinone oxidoreductase, prokaryotes (M00144)
  Isoleucine biosynthesis, threonine => 2-oxobutanoate => isoleucine (M00570)
  Proline degradation, proline => glutamate (M00970)
  UDP-GlcNAc biosynthesis, prokaryotes, Fru-6P => UDP-GlcNAc (M00909)
  UDP-MurNAc biosynthesis, Fru-6P => UDP-MurNAc (M00995)
  PreQ1 biosynthesis, GTP => 7-Aminomethyl-7-deazaguanine (M00988)
